Anaplerotic Reactions in an organism or community that the file does not name
Subsystem of SRR9205537.asm1 (Gibbons-Lab/2021_microbiome_course_data), a genome-scale metabolic model of an organism or community that the file does not name. It holds 5 reactions and 5 genes.
The model file names no subsystems; reactions are grouped by the subsystem or pathway that their identifiers have in BiGG, VMH, KEGG or MetaCyc, so a group may be only a fragment of its pathway.

- L-Malate + NAD+ → CO2 + NADH + Pyruvate in the cytosol. Malic enzyme (NAD) (EC 1.1.1.38, 1.1.1.39), encoded by k141_16_40.
- L-Malate + NADP+ → CO2 + NADPH + Pyruvate in the cytosol. Malic enzyme (NADP) (EC 1.1.1.40), encoded by k141_16_40.
- H2O + Diphosphate → H+ + 2 Phosphate in the cytosol. Inorganic diphosphatase (EC 3.6.1.1), encoded by k141_32_63 or k141_49_46 or k141_53_111.
- H2O + Inorganic triphosphate → H+ + Phosphate + Diphosphate in the cytosol. Inorganic triphosphatase (EC 3.6.1.25), encoded by k141_53_111.
- ATP + Oxaloacetate → ADP + CO2 + Phosphoenolpyruvate in the cytosol. Phosphoenolpyruvate carboxykinase (EC 4.1.1.49), encoded by k141_8_74.

Genes: k141_16_40, k141_32_63, k141_49_46, k141_53_111, k141_8_74